Metabolic pathways - Hydrogenobaculum sp. HO (part 2 of 4)
KEGG pathway hho01100
Organism: Hydrogenobaculum sp. HO (Prokaryotes > Bacteria > Aquificota > Hydrogenobaculum)
The steps and any description are KEGG's general ones. This genome's genes are matched to them by orthology.

[Guanine ribonucleotide biosynthesis, IMP => GDP,GTP (module M00050, complete in this genome)]
2) Xanthosine 5'-phosphate <=> GMP. ATP + Xanthosine 5'-phosphate + Ammonia <=> AMP + Diphosphate + GMP (R01230, EC 6.3.5.2). Catalysed by GMP synthase (glutamine-hydrolysing): HydHO_0634. Alternatively: ATP + Xanthosine 5'-phosphate + L-Glutamine + H2O <=> AMP + Diphosphate + GMP + L-Glutamate (R01231, EC 6.3.5.2). Catalysed by GMP synthase (glutamine-hydrolysing): HydHO_0634.
3) GMP <=> GDP. ATP + GMP <=> ADP + GDP (R00332, EC 2.7.4.8). Catalysed by guanylate kinase: HydHO_0761.
4) GDP <=> GTP. ATP + GDP <=> ADP + GTP (R00330, EC 2.7.4.6). Catalysed by nucleoside-diphosphate kinase: HydHO_0964.

[Pyrimidine ribonucleotide biosynthesis, UMP => UDP/UTP,CDP/CTP (module M00052, complete in this genome)]
1) UMP <=> UDP. ATP + UMP <=> ADP + UDP (R00158, EC 2.7.4.22). Catalysed by uridylate kinase: HydHO_1263.
2) UDP <=> UTP. ATP + UDP <=> ADP + UTP (R00156, EC 2.7.4.6). Catalysed by nucleoside-diphosphate kinase: HydHO_0964.
3) UTP <=> CTP. ATP + UTP + Ammonia <=> ADP + Orthophosphate + CTP (R00571, EC 6.3.4.2). Catalysed by CTP synthase: HydHO_1515. Alternatively: ATP + UTP + L-Glutamine + H2O <=> ADP + Orthophosphate + CTP + L-Glutamate (R00573, EC 6.3.4.2). Catalysed by CTP synthase: HydHO_1515.
4) CTP <=> CDP. ATP + CDP <=> ADP + CTP (R00570, EC 2.7.4.6). Catalysed by nucleoside-diphosphate kinase: HydHO_0964.

[NAD biosynthesis, aspartate => quinolinate => NAD (module M00115, complete in this genome)]
1) L-Aspartate <=> Iminoaspartate. L-Aspartate + Oxygen <=> Iminoaspartate + Hydrogen peroxide (R00481, EC 1.4.3.16). Catalysed by L-aspartate oxidase: HydHO_0585.
2) Iminoaspartate <=> Quinolinate. Quinolinate + 2 H2O + Orthophosphate <=> Iminoaspartate + Glycerone phosphate (R04292, EC 2.5.1.72). Catalysed by quinolinate synthase: HydHO_0019.
3) Quinolinate <=> Nicotinate D-ribonucleotide. Nicotinate D-ribonucleotide + Diphosphate + CO2 <=> Quinolinate + 5-Phospho-alpha-D-ribose 1-diphosphate (R03348, EC 2.4.2.19). Catalysed by nicotinate-nucleotide pyrophosphorylase (carboxylating): HydHO_1045.
4) Nicotinate D-ribonucleotide <=> Deamino-NAD+. ATP + Nicotinate D-ribonucleotide <=> Diphosphate + Deamino-NAD+ (R03005, EC 2.7.7.18). Catalysed by nicotinate-nucleotide adenylyltransferase: HydHO_0410.
5) Deamino-NAD+ <=> NAD+. ATP + Deamino-NAD+ + L-Glutamine + H2O <=> AMP + Diphosphate + NAD+ + L-Glutamate (R00257, EC 6.3.5.1). Catalysed by NAD+ synthase (glutamine-hydrolysing): HydHO_1390.

[Coenzyme A biosynthesis, pantothenate => CoA (module M00120, complete in this genome)]
1) Pantothenate <=> D-4'-Phosphopantothenate. ATP + Pantothenate <=> ADP + D-4'-Phosphopantothenate (R03018, EC 2.7.1.33). Catalysed by type III pantothenate kinase: HydHO_0195.
2) D-4'-Phosphopantothenate <=> (R)-4'-Phosphopantothenoyl-L-cysteine. CTP + D-4'-Phosphopantothenate + L-Cysteine <=> CMP + Diphosphate + (R)-4'-Phosphopantothenoyl-L-cysteine (R04231, EC 6.3.2.5). Catalysed by phosphopantothenoylcysteine decarboxylase / phosphopantothenate---cysteine ligase: HydHO_1494.
3) (R)-4'-Phosphopantothenoyl-L-cysteine <=> Pantetheine 4'-phosphate. (R)-4'-Phosphopantothenoyl-L-cysteine <=> Pantetheine 4'-phosphate + CO2 (R03269, EC 4.1.1.36). Catalysed by phosphopantothenoylcysteine decarboxylase / phosphopantothenate---cysteine ligase: HydHO_1494.
4) Pantetheine 4'-phosphate <=> Dephospho-CoA. ATP + Pantetheine 4'-phosphate <=> Diphosphate + Dephospho-CoA (R03035, EC 2.7.7.3). Catalysed by pantetheine-phosphate adenylyltransferase: HydHO_0305.
5) Dephospho-CoA <=> CoA. ATP + Dephospho-CoA <=> ADP + CoA (R00130, EC 2.7.1.24). Catalysed by dephospho-CoA kinase: HydHO_0681.

[Biotin biosynthesis, pimeloyl-ACP/CoA => biotin (module M00123, complete in this genome)]
1) Pimeloyl-[acyl-carrier protein] <=> 8-Amino-7-oxononanoate. Pimeloyl-[acyl-carrier protein] + L-Alanine <=> 8-Amino-7-oxononanoate + Acyl-carrier protein + CO2 (R10124, EC 2.3.1.47). Catalysed by 8-amino-7-oxononanoate synthase: HydHO_0526.
2) New starting compound: Pimeloyl-CoA <=> 8-Amino-7-oxononanoate. Pimeloyl-CoA + L-Alanine <=> 8-Amino-7-oxononanoate + CoA + CO2 (R03210, EC 2.3.1.47). Catalysed by 8-amino-7-oxononanoate synthase: HydHO_0526.
3) 8-Amino-7-oxononanoate <=> 7,8-Diaminononanoate. S-Adenosyl-L-methionine + 8-Amino-7-oxononanoate <=> S-Adenosyl-4-methylthio-2-oxobutanoate + 7,8-Diaminononanoate (R03231, EC 2.6.1.62). Catalysed by adenosylmethionine---8-amino-7-oxononanoate aminotransferase: HydHO_0484.
4) 7,8-Diaminononanoate <=> Dethiobiotin. ATP + 7,8-Diaminononanoate + CO2 <=> ADP + Orthophosphate + Dethiobiotin (R03182, EC 6.3.3.3). Catalysed by dethiobiotin synthetase: HydHO_0506.
5) Dethiobiotin <=> Biotin. Dethiobiotin + Sulfur donor + 2 S-Adenosyl-L-methionine + 2 e- + 2 H+ <=> Biotin + 2 L-Methionine + 2 5'-Deoxyadenosine (R01078, EC 2.8.1.6). Catalysed by biotin synthase: HydHO_0992.

[Adenine ribonucleotide biosynthesis, IMP => ADP,ATP (module M00049, complete in this genome)]
1) IMP <=> N6-(1,2-Dicarboxyethyl)-AMP. GTP + IMP + L-Aspartate <=> GDP + Orthophosphate + N6-(1,2-Dicarboxyethyl)-AMP (R01135, EC 6.3.4.4). Catalysed by adenylosuccinate synthase: HydHO_1092.
2) N6-(1,2-Dicarboxyethyl)-AMP <=> AMP. N6-(1,2-Dicarboxyethyl)-AMP <=> Fumarate + AMP (R01083, EC 4.3.2.2). Catalysed by adenylosuccinate lyase: HydHO_1427.
3) AMP <=> ADP. ATP + AMP <=> 2 ADP (R00127, EC 2.7.4.3). Catalysed by adenylate kinase: HydHO_0285.
4) ADP <=> ATP. ATP + NDP <=> ADP + Nucleoside triphosphate (R00331, EC 2.7.4.6). Catalysed by nucleoside-diphosphate kinase: HydHO_0964.

[CMP-KDO biosynthesis, ribulose-5P => CMP-KDO (module M00063, complete in this genome)]
1) D-Ribulose 5-phosphate <=> D-Arabinose 5-phosphate. D-Arabinose 5-phosphate <=> D-Ribulose 5-phosphate (R01530, EC 5.3.1.13). Catalysed by arabinose-5-phosphate isomerase: HydHO_0171.
2) D-Arabinose 5-phosphate <=> 3-Deoxy-D-manno-octulosonate 8-phosphate. 3-Deoxy-D-manno-octulosonate 8-phosphate + Orthophosphate <=> Phosphoenolpyruvate + D-Arabinose 5-phosphate + H2O (R03254, EC 2.5.1.55). Catalysed by 2-dehydro-3-deoxyphosphooctonate aldolase (KDO 8-P synthase): HydHO_1581.
3) 3-Deoxy-D-manno-octulosonate 8-phosphate <=> 3-Deoxy-D-manno-octulosonate. 3-Deoxy-D-manno-octulosonate 8-phosphate + H2O <=> 3-Deoxy-D-manno-octulosonate + Orthophosphate (R03350, EC 3.1.3.45). Catalysed by 3-deoxy-D-manno-octulosonate 8-phosphate phosphatase (KDO 8-P phosphatase): HydHO_0831.
4) 3-Deoxy-D-manno-octulosonate <=> CMP-3-deoxy-D-manno-octulosonate. CTP + 3-Deoxy-D-manno-octulosonate <=> Diphosphate + CMP-3-deoxy-D-manno-octulosonate (R03351, EC 2.7.7.38). Catalysed by 3-deoxy-manno-octulosonate cytidylyltransferase (CMP-KDO synthetase): HydHO_0316.

[Leucine biosynthesis, 2-oxoisovalerate => 2-oxoisocaproate (module M00432, complete in this genome)]
1) 3-Methyl-2-oxobutanoic acid + Acetyl-CoA <=> alpha-Isopropylmalate. alpha-Isopropylmalate + CoA <=> Acetyl-CoA + 3-Methyl-2-oxobutanoic acid + H2O (R01213, EC 2.3.3.13). Catalysed by 2-isopropylmalate synthase: HydHO_1183, HydHO_1203.
2) alpha-Isopropylmalate => (2R,3S)-3-Isopropylmalate. alpha-Isopropylmalate <=> 2-Isopropylmaleate + H2O (R03968, EC 4.2.1.33). Catalysed by 3-isopropylmalate/(R)-2-methylmalate dehydratase large subunit: HydHO_0508; 3-isopropylmalate/(R)-2-methylmalate dehydratase small subunit: HydHO_0434. Then: (2R,3S)-3-Isopropylmalate <=> 2-Isopropylmaleate + H2O (R04001, EC 4.2.1.33). Catalysed by 3-isopropylmalate/(R)-2-methylmalate dehydratase large subunit: HydHO_0508; 3-isopropylmalate/(R)-2-methylmalate dehydratase small subunit: HydHO_0434.
3) (2R,3S)-3-Isopropylmalate <=> 4-Methyl-2-oxopentanoate. (2R,3S)-3-Isopropylmalate + NAD+ <=> (2S)-2-Isopropyl-3-oxosuccinate + NADH + H+ (R04426, EC 1.1.1.85). Catalysed by 3-isopropylmalate dehydrogenase: HydHO_1250. Then: 4-Methyl-2-oxopentanoate + CO2 <=> (2S)-2-Isopropyl-3-oxosuccinate (R01652). Non-enzymatic.

[Fatty acid biosynthesis, initiation (module M00082, complete in this genome)]
1) Acetyl-CoA <=> Malonyl-CoA. ATP + Acetyl-CoA + HCO3- <=> ADP + Orthophosphate + Malonyl-CoA (R00742, EC 6.4.1.2). Catalysed by acetyl-CoA carboxylase, biotin carboxylase subunit: HydHO_1360; acetyl-CoA carboxylase carboxyl transferase subunit alpha: HydHO_1021; acetyl-CoA carboxylase carboxyl transferase subunit beta: HydHO_0824; acetyl-CoA carboxylase biotin carboxyl carrier protein: HydHO_0337.
2) Malonyl-CoA <=> Malonyl-[acyl-carrier protein]. Malonyl-CoA + Acyl-carrier protein <=> CoA + Malonyl-[acyl-carrier protein] (R01626, EC 2.3.1.39). Catalysed by [acyl-carrier-protein] S-malonyltransferase: HydHO_0736.
3) From the substrate of step 1: Acetyl-CoA <=> Acetyl-[acyl-carrier protein]. Reaction R01624. No gene is listed for this step.
4) Acetyl-[acyl-carrier protein] + Malonyl-[acyl-carrier protein] <=> Acetoacetyl-[acp]. Reaction R04355 (HydHO_0500), as in step 1 of module M00083.
* Alternative to steps 3-4: Acetyl-CoA + Malonyl-[acyl-carrier protein] <=> Acetoacetyl-[acp]. Acetyl-CoA + Malonyl-[acyl-carrier protein] <=> Acetoacetyl-[acp] + CoA + CO2 (R10707, EC 2.3.1.180). Catalysed by 3-oxoacyl-[acyl-carrier-protein] synthase III: HydHO_0235.

[dTDP-L-Rha biosynthesis, Glc-1P => dTDP-L-Rha (module M00793, complete in this genome)]
1) D-Glucose 1-phosphate <=> dTDP-glucose. dTTP + D-Glucose 1-phosphate <=> Diphosphate + dTDP-glucose (R02328, EC 2.7.7.24). Catalysed by glucose-1-phosphate thymidylyltransferase: HydHO_1508.
2) dTDP-glucose <=> dTDP-4-oxo-6-deoxy-D-glucose. dTDP-glucose <=> dTDP-4-oxo-6-deoxy-D-glucose + H2O (R06513, EC 4.2.1.46). Catalysed by dTDP-glucose 4,6-dehydratase: HydHO_1506.
3) dTDP-4-oxo-6-deoxy-D-glucose <=> dTDP-4-dehydro-beta-L-rhamnose (R06514, EC 5.1.3.13). Catalysed by dTDP-4-dehydrorhamnose 3,5-epimerase: HydHO_1507.
4) dTDP-4-dehydro-beta-L-rhamnose <=> dTDP-L-rhamnose. dTDP-L-rhamnose + NADP+ <=> dTDP-4-dehydro-beta-L-rhamnose + NADPH + H+ (R02777, EC 1.1.1.133). Catalysed by dTDP-4-dehydrorhamnose reductase: HydHO_1505.

[Proline biosynthesis, glutamate => proline (module M00015, complete in this genome)]
1) L-Glutamate <=> L-Glutamyl 5-phosphate. ATP + L-Glutamate <=> ADP + L-Glutamyl 5-phosphate (R00239, EC 2.7.2.11). Catalysed by glutamate 5-kinase: HydHO_0452.
2) L-Glutamyl 5-phosphate <=> L-Glutamate 5-semialdehyde. L-Glutamate 5-semialdehyde + Orthophosphate + NADP+ <=> L-Glutamyl 5-phosphate + NADPH + H+ (R03313, EC 1.2.1.41). Catalysed by glutamate-5-semialdehyde dehydrogenase: HydHO_0678.
3) L-Glutamate 5-semialdehyde <=> (S)-1-Pyrroline-5-carboxylate. L-Glutamate 5-semialdehyde <=> (S)-1-Pyrroline-5-carboxylate + H2O (R03314). Non-enzymatic.
4) (S)-1-Pyrroline-5-carboxylate <=> L-Proline. L-Proline + NADP+ <=> (S)-1-Pyrroline-5-carboxylate + NADPH + H+ (R01251, EC 1.5.1.2). Catalysed by pyrroline-5-carboxylate reductase: HydHO_0777.

[Pyruvate oxidation, pyruvate => acetyl-CoA (module M00307, complete in this genome)]
1) Pyruvate + Thiamin diphosphate => 2-(alpha-Hydroxyethyl)thiamine diphosphate. Pyruvate + Thiamin diphosphate <=> 2-(alpha-Hydroxyethyl)thiamine diphosphate + CO2 (R00014, EC 2.2.1.6). Catalysed by acetolactate synthase I/II/III large subunit: HydHO_1202; acetolactate synthase I/III small subunit: HydHO_1201.
2) 2-(alpha-Hydroxyethyl)thiamine diphosphate + Enzyme N6-(lipoyl)lysine => [Dihydrolipoyllysine-residue acetyltransferase] S-acetyldihydrolipoyllysine + Thiamin diphosphate. Reaction R03270. No gene is listed for this step.
3) [Dihydrolipoyllysine-residue acetyltransferase] S-acetyldihydrolipoyllysine => Acetyl-CoA + Enzyme N6-(dihydrolipoyl)lysine. Reaction R02569. No gene is listed for this step.
* Alternative to steps 1-3: Pyruvate <=> Acetyl-CoA. Pyruvate + CoA + NAD+ <=> Acetyl-CoA + CO2 + NADH + H+ (R00209, EC 1.2.1.104). Catalysed by dihydrolipoyl dehydrogenase: HydHO_0328, HydHO_1229. Alternatively: Reaction R01196 (HydHO_0044, HydHO_1613, HydHO_0043, HydHO_1614, HydHO_0041, HydHO_1054, HydHO_0042, HydHO_1615, HydHO_0083, HydHO_1417, HydHO_0525, HydHO_1418), as in step 1 of module M00173.
4) Enzyme N6-(dihydrolipoyl)lysine <=> Enzyme N6-(lipoyl)lysine. Enzyme N6-(dihydrolipoyl)lysine + NAD+ <=> Enzyme N6-(lipoyl)lysine + NADH + H+ (R07618, EC 1.8.1.4). Catalysed by dihydrolipoyl dehydrogenase: HydHO_0328, HydHO_1229.

[Arginine biosynthesis, ornithine => arginine (module M00844, complete in this genome)]
1) Carbamoyl phosphate + L-Ornithine <=> L-Citrulline. Carbamoyl phosphate + L-Ornithine <=> Orthophosphate + L-Citrulline (R01398, EC 2.1.3.3). Catalysed by ornithine carbamoyltransferase: HydHO_0996.
2) L-Citrulline + L-Aspartate <=> N-(L-Arginino)succinate. ATP + L-Citrulline + L-Aspartate <=> AMP + Diphosphate + N-(L-Arginino)succinate (R01954, EC 6.3.4.5). Catalysed by argininosuccinate synthase: HydHO_0474.
3) N-(L-Arginino)succinate <=> L-Arginine + Fumarate. N-(L-Arginino)succinate <=> Fumarate + L-Arginine (R01086, EC 4.3.2.1). Catalysed by argininosuccinate lyase: HydHO_0163.

[UDP-GlcA/GalA biosynthesis, UDP-Glc => UDP-GlcA => UDP-GalA (module M00999, complete in this genome)]
1) UDP-glucose <=> UDP-glucuronate. UDP-glucose + H2O + 2 NAD+ <=> UDP-glucuronate + 2 NADH + 2 H+ (R00286, EC 1.1.1.22). Catalysed by UDPglucose 6-dehydrogenase: HydHO_0489.
2) UDP-glucuronate <=> UDP-D-galacturonate (R01385, EC 5.1.3.6). Catalysed by UDP-glucuronate 4-epimerase: HydHO_1438.

[Citrate cycle (TCA cycle, Krebs cycle) (module M00009, partly present)]
1) Acetyl-CoA + Oxaloacetate <=> Citrate. Reaction R00351. No gene is listed for this step.
2) Citrate <=> Isocitrate. Reaction R01325 (HydHO_0598), as in step 11 of module M00173. Then: Reaction R01900 (HydHO_0598), as in step 10 of module M00173. Alternatively: Citrate <=> Isocitrate (R01324, EC 4.2.1.3). Catalysed by aconitate hydratase: HydHO_0598.
3) Isocitrate <=> 2-Oxoglutarate. Isocitrate + NADP+ <=> Oxalosuccinate + NADPH + H+ (R01899, EC 1.1.1.42). Catalysed by isocitrate dehydrogenase: HydHO_1413. Then: Oxalosuccinate <=> 2-Oxoglutarate + CO2 (R00268, EC 1.1.1.42). Catalysed by isocitrate dehydrogenase: HydHO_1413. Alternatively: Reaction R00267 (HydHO_1413), as in step 9 of module M00173.
4) 2-Oxoglutarate + Enzyme N6-(lipoyl)lysine => [Dihydrolipoyllysine-residue succinyltransferase] S-succinyldihydrolipoyllysine. Reaction R00621 then R03316 or R01700. No gene is listed for this step.
5) [Dihydrolipoyllysine-residue succinyltransferase] S-succinyldihydrolipoyllysine => Succinyl-CoA + Enzyme N6-(dihydrolipoyl)lysine. Reaction R02570. No gene is listed for this step.
6) Enzyme N6-(dihydrolipoyl)lysine <=> Enzyme N6-(lipoyl)lysine. Reaction R07618 (HydHO_0328, HydHO_1229), as in step 4 of module M00307.
* Alternative to steps 4-5: 2-Oxoglutarate <=> Succinyl-CoA. Reaction R01197 (HydHO_0083, HydHO_1417, HydHO_0525, HydHO_1418), as in step 8 of module M00173.
7) Succinyl-CoA <=> Succinate. Reaction R00405 (HydHO_0919, HydHO_0920), as in step 7 of module M00173.
8) Succinate <=> Fumarate. Reaction R02164. No gene is listed for this step.
9) Fumarate <=> (S)-Malate. Reaction R01082 (HydHO_0483), as in step 5 of module M00173.
10) (S)-Malate <=> Oxaloacetate. Reaction R00342 (HydHO_0597), as in step 4 of module M00173.

[Heme biosynthesis, plants and bacteria, glutamate => heme (module M00121, partly present)]
1) L-Glutamate <=> L-Glutamyl-tRNA(Glu). tRNA(Glu) + L-Glutamate + ATP <=> L-Glutamyl-tRNA(Glu) + Diphosphate + AMP (R05578, EC 6.1.1.24). Catalysed by nondiscriminating glutamyl-tRNA synthetase: HydHO_0660.
2) L-Glutamyl-tRNA(Glu) <=> (S)-4-Amino-5-oxopentanoate. L-Glutamyl-tRNA(Glu) + NADPH + H+ <=> (S)-4-Amino-5-oxopentanoate + tRNA(Glu) + NADP+ (R04109, EC 1.2.1.70). Catalysed by glutamyl-tRNA reductase: HydHO_0689.
3) (S)-4-Amino-5-oxopentanoate <=> 5-Aminolevulinate. 5-Aminolevulinate <=> (S)-4-Amino-5-oxopentanoate (R02272, EC 5.4.3.8). Catalysed by glutamate-1-semialdehyde 2,1-aminomutase: HydHO_0796.
4) 5-Aminolevulinate <=> Porphobilinogen. 2 5-Aminolevulinate <=> Porphobilinogen + 2 H2O (R00036, EC 4.2.1.24). Catalysed by porphobilinogen synthase: HydHO_0533.
5) Porphobilinogen <=> Hydroxymethylbilane. 4 Porphobilinogen + H2O <=> Hydroxymethylbilane + 4 Ammonia (R00084, EC 2.5.1.61). Catalysed by hydroxymethylbilane synthase: HydHO_1226.
6) Hydroxymethylbilane <=> Uroporphyrinogen III. Hydroxymethylbilane <=> Uroporphyrinogen III + H2O (R03165, EC 4.2.1.75). Catalysed by uroporphyrinogen-III synthase: HydHO_0629.
7) Uroporphyrinogen III <=> Coproporphyrinogen III. Uroporphyrinogen III <=> Coproporphyrinogen III + 4 CO2 (R03197, EC 4.1.1.37). Catalysed by uroporphyrinogen decarboxylase: HydHO_1199.
8) Coproporphyrinogen III <=> Protoporphyrinogen IX. Coproporphyrinogen III + 2 S-Adenosyl-L-methionine <=> Protoporphyrinogen IX + 2 CO2 + 2 L-Methionine + 2 5'-Deoxyadenosine (R06895, EC 1.3.98.3). Catalysed by oxygen-independent coproporphyrinogen III oxidase: HydHO_0872.
9) Protoporphyrinogen IX <=> Protoporphyrin. Protoporphyrinogen IX + 3 Oxygen <=> Protoporphyrin + 3 Hydrogen peroxide (R03222, EC 1.3.3.4). Catalysed by protoporphyrinogen/coproporphyrinogen III oxidase: HydHO_1138. Alternatively: Protoporphyrinogen IX + 3 Acceptor <=> Protoporphyrin + 3 Reduced acceptor (R12605, EC 1.3.99.-). Catalysed by protoporphyrinogen IX oxidase: HydHO_0394.
10) Protoporphyrin <=> Heme. Protoporphyrin + Fe2+ <=> Heme + 2 H+ (R00310, EC 4.98.1.1). Catalysed by protoporphyrin/coproporphyrin ferrochelatase: HydHO_1473.

[Reductive pentose phosphate cycle (Calvin cycle) (module M00165, partly present)]
1) CO2 + D-Ribulose 1,5-bisphosphate <=> 3-Phospho-D-glycerate. Reaction R00024. No gene is listed for this step.
2) 3-Phospho-D-glycerate <=> 3-Phospho-D-glyceroyl phosphate. Reaction R01512 (HydHO_0735), as in step 3 of module M00002.
3) 3-Phospho-D-glyceroyl phosphate <=> D-Glyceraldehyde 3-phosphate. Reaction R01061 (HydHO_0461), as in step 2 of module M00002.
4) D-Glyceraldehyde 3-phosphate <=> Glycerone phosphate. Reaction R01015 (HydHO_1340), as in step 1 of module M00002.
5) D-Glyceraldehyde 3-phosphate + Glycerone phosphate <=> D-Fructose 1,6-bisphosphate. D-Fructose 1,6-bisphosphate <=> Glycerone phosphate + D-Glyceraldehyde 3-phosphate (R01068, EC 4.1.2.13). Catalysed by fructose 1,6-bisphosphate aldolase/phosphatase: HydHO_0599; fructose-bisphosphate aldolase / 6-deoxy-5-ketofructose 1-phosphate synthase: HydHO_0183; fructose-bisphosphate aldolase / 2-amino-3,7-dideoxy-D-threo-hept-6-ulosonate synthase: HydHO_1566.
6) D-Fructose 1,6-bisphosphate <=> D-Fructose 6-phosphate. D-Fructose 1,6-bisphosphate + H2O <=> D-Fructose 6-phosphate + Orthophosphate (R00762, EC 3.1.3.11). Catalysed by fructose 1,6-bisphosphate aldolase/phosphatase: HydHO_0599.
7) D-Fructose 6-phosphate + D-Glyceraldehyde 3-phosphate <=> D-Erythrose 4-phosphate + D-Xylulose 5-phosphate. Reaction R01067 (HydHO_1300), as in step 8 of module M00004.
8) D-Erythrose 4-phosphate + Glycerone phosphate <=> Sedoheptulose 1,7-bisphosphate. Reaction R01829. No gene is listed for this step.
9) From the product of step 7: D-Erythrose 4-phosphate + D-Fructose 6-phosphate <=> Sedoheptulose 7-phosphate + D-Glyceraldehyde 3-phosphate. Reaction R08575 (HydHO_0810), as in step 7 of module M00004.
10) From the product of step 8: Sedoheptulose 1,7-bisphosphate <=> Sedoheptulose 7-phosphate. Reaction R01845. No gene is listed for this step.
11) Sedoheptulose 7-phosphate + D-Glyceraldehyde 3-phosphate <=> D-Ribose 5-phosphate + D-Xylulose 5-phosphate. Reaction R01641 (HydHO_1300), as in step 6 of module M00004.
12) D-Ribose 5-phosphate <=> D-Ribulose 5-phosphate. Reaction R01056 (HydHO_0352), as in step 5 of module M00004.
13) From the product of step 11: D-Xylulose 5-phosphate <=> D-Ribulose 5-phosphate. Reaction R01529 (HydHO_0880), as in step 4 of module M00004.
14) D-Ribulose 5-phosphate <=> D-Ribulose 1,5-bisphosphate. Reaction R01523. No gene is listed for this step.

[Histidine biosynthesis, PRPP => histidine (module M00026, partly present)]
1) 5-Phospho-alpha-D-ribose 1-diphosphate <=> 1-(5-Phospho-D-ribosyl)-ATP. 1-(5-Phospho-D-ribosyl)-ATP + Diphosphate <=> ATP + 5-Phospho-alpha-D-ribose 1-diphosphate (R01071, EC 2.4.2.17). Catalysed by ATP phosphoribosyltransferase: HydHO_0621; ATP phosphoribosyltransferase regulatory subunit: HydHO_0429.
2) 1-(5-Phospho-D-ribosyl)-ATP <=> Phosphoribosyl-AMP. 1-(5-Phospho-D-ribosyl)-ATP + H2O <=> Phosphoribosyl-AMP + Diphosphate (R04035, EC 3.6.1.31). Catalysed by phosphoribosyl-AMP cyclohydrolase / phosphoribosyl-ATP pyrophosphohydrolase: HydHO_0860.
3) Phosphoribosyl-AMP <=> 5-(5-Phospho-D-ribosylaminoformimino)-1-(5-phosphoribosyl)-imidazole-4-carboxamide. Phosphoribosyl-AMP + H2O <=> 5-(5-Phospho-D-ribosylaminoformimino)-1-(5-phosphoribosyl)-imidazole-4-carboxamide (R04037, EC 3.5.4.19). Catalysed by phosphoribosyl-AMP cyclohydrolase / phosphoribosyl-ATP pyrophosphohydrolase: HydHO_0860.
4) 5-(5-Phospho-D-ribosylaminoformimino)-1-(5-phosphoribosyl)-imidazole-4-carboxamide <=> N-(5'-Phospho-D-1'-ribulosylformimino)-5-amino-1-(5''-phospho-D-ribosyl)-4-imidazolecarboxamide (R04640, EC 5.3.1.16). Catalysed by phosphoribosylformimino-5-aminoimidazole carboxamide ribotide isomerase: HydHO_0795.
5) N-(5'-Phospho-D-1'-ribulosylformimino)-5-amino-1-(5''-phospho-D-ribosyl)-4-imidazolecarboxamide <=> D-erythro-1-(Imidazol-4-yl)glycerol 3-phosphate. N-(5'-Phospho-D-1'-ribulosylformimino)-5-amino-1-(5''-phospho-D-ribosyl)-4-imidazolecarboxamide + L-Glutamine <=> D-erythro-1-(Imidazol-4-yl)glycerol 3-phosphate + 1-(5'-Phosphoribosyl)-5-amino-4-imidazolecarboxamide + L-Glutamate (R04558, EC 4.3.2.10). Catalysed by imidazole glycerol-phosphate synthase subunit HisF: HydHO_0438; imidazole glycerol-phosphate synthase subunit HisH: HydHO_1366.
6) D-erythro-1-(Imidazol-4-yl)glycerol 3-phosphate <=> 3-(Imidazol-4-yl)-2-oxopropyl phosphate. D-erythro-1-(Imidazol-4-yl)glycerol 3-phosphate <=> 3-(Imidazol-4-yl)-2-oxopropyl phosphate + H2O (R03457, EC 4.2.1.19). Catalysed by imidazoleglycerol-phosphate dehydratase: HydHO_0356.
7) 3-(Imidazol-4-yl)-2-oxopropyl phosphate <=> L-Histidinol phosphate. L-Histidinol phosphate + 2-Oxoglutarate <=> 3-(Imidazol-4-yl)-2-oxopropyl phosphate + L-Glutamate (R03243, EC 2.6.1.9). Catalysed by histidinol-phosphate aminotransferase: HydHO_1089.
8) L-Histidinol phosphate <=> L-Histidinol. Reaction R03013. No gene is listed for this step.
9) L-Histidinol <=> L-Histidinal. L-Histidinol + NAD+ <=> L-Histidinal + NADH + H+ (R03012, EC 1.1.1.23). Catalysed by histidinol dehydrogenase: HydHO_0887.
10) L-Histidinal <=> L-Histidine. L-Histidinal + H2O + NAD+ <=> L-Histidine + NADH + H+ (R01163, EC 1.1.1.23). Catalysed by histidinol dehydrogenase: HydHO_0887.

[Methionine salvage pathway (module M00034, partly present)]
1) L-Methionine <=> S-Adenosyl-L-methionine. Orthophosphate + Diphosphate + S-Adenosyl-L-methionine <=> ATP + L-Methionine + H2O (R00177, EC 2.5.1.6). Catalysed by S-adenosylmethionine synthetase: HydHO_0166, HydHO_0741.
2) S-Adenosyl-L-methionine <=> S-Adenosylmethioninamine. S-Adenosyl-L-methionine + H+ <=> S-Adenosylmethioninamine + CO2 (R00178, EC 4.1.1.50). Catalysed by S-adenosylmethionine decarboxylase: HydHO_0080.
3) S-Adenosylmethioninamine <=> 5'-Methylthioadenosine. S-Adenosylmethioninamine + Putrescine <=> 5'-Methylthioadenosine + Spermidine (R01920, EC 2.5.1.16). Catalysed by spermidine synthase: HydHO_0882.
4) 5'-Methylthioadenosine <=> 5-Methylthio-D-ribose. Reaction R01401. No gene is listed for this step.
5) 5-Methylthio-D-ribose <=> S-Methyl-5-thio-D-ribose 1-phosphate. Reaction R04143. No gene is listed for this step.
* Alternative to steps 4-5: 5'-Methylthioadenosine <=> S-Methyl-5-thio-D-ribose 1-phosphate. 5'-Methylthioadenosine + Orthophosphate <=> Adenine + S-Methyl-5-thio-D-ribose 1-phosphate (R01402, EC 2.4.2.28). Catalysed by purine-nucleoside/S-methyl-5'-thioadenosine phosphorylase / adenosine deaminase: HydHO_0323.
6) S-Methyl-5-thio-D-ribose 1-phosphate <=> S-Methyl-5-thio-D-ribulose 1-phosphate (R04420, EC 5.3.1.23). Catalysed by methylthioribose-1-phosphate isomerase: HydHO_0587.
7) S-Methyl-5-thio-D-ribulose 1-phosphate <=> 2,3-Diketo-5-methylthiopentyl-1-phosphate. S-Methyl-5-thio-D-ribulose 1-phosphate <=> 2,3-Diketo-5-methylthiopentyl-1-phosphate + H2O (R07392, EC 4.2.1.109). Catalysed by methylthioribulose-1-phosphate dehydratase: HydHO_1483.
8) 2,3-Diketo-5-methylthiopentyl-1-phosphate <=> 2-Hydroxy-3-keto-5-methylthiopentenyl-1-phosphate. Reaction R07393. No gene is listed for this step.
9) 2-Hydroxy-3-keto-5-methylthiopentenyl-1-phosphate <=> 1,2-Dihydroxy-5-(methylthio)pent-1-en-3-one. 2-Hydroxy-3-keto-5-methylthiopentenyl-1-phosphate + H2O <=> 1,2-Dihydroxy-5-(methylthio)pent-1-en-3-one + Orthophosphate (R07394, EC 3.1.3.87). Catalysed by 2-hydroxy-3-keto-5-methylthiopentenyl-1-phosphate phosphatase: HydHO_0036.
* Alternative to steps 8-9: 2,3-Diketo-5-methylthiopentyl-1-phosphate <=> 1,2-Dihydroxy-5-(methylthio)pent-1-en-3-one. 2,3-Diketo-5-methylthiopentyl-1-phosphate + H2O <=> 1,2-Dihydroxy-5-(methylthio)pent-1-en-3-one + Orthophosphate (R07395, EC 3.1.3.77). Catalysed by enolase-phosphatase E1: HydHO_1481.
10) 1,2-Dihydroxy-5-(methylthio)pent-1-en-3-one <=> 4-Methylthio-2-oxobutanoic acid. 1,2-Dihydroxy-5-(methylthio)pent-1-en-3-one + Oxygen <=> 4-Methylthio-2-oxobutanoic acid + Formate (R07364, EC 1.13.11.54). Catalysed by 1,2-dihydroxy-3-keto-5-methylthiopentene dioxygenase: HydHO_1482.
11) 4-Methylthio-2-oxobutanoic acid => L-Methionine. Reaction R07396 or R12507. No gene is listed for this step.

[Riboflavin biosynthesis, plants and bacteria, GTP => riboflavin/FMN/FAD (module M00125, partly present)]
1) GTP <=> 2,5-Diamino-6-(5-phospho-D-ribosylamino)pyrimidin-4(3H)-one. GTP + 4 H2O <=> Formate + 2,5-Diamino-6-(5-phospho-D-ribosylamino)pyrimidin-4(3H)-one + 2 Orthophosphate (R00425, EC 3.5.4.25). Catalysed by 3,4-dihydroxy 2-butanone 4-phosphate synthase / GTP cyclohydrolase II: HydHO_1324.
2) 2,5-Diamino-6-(5-phospho-D-ribosylamino)pyrimidin-4(3H)-one <=> 5-Amino-6-(5'-phosphoribosylamino)uracil. 2,5-Diamino-6-(5-phospho-D-ribosylamino)pyrimidin-4(3H)-one + H2O <=> 5-Amino-6-(5'-phosphoribosylamino)uracil + Ammonia (R03459, EC 3.5.4.26). Catalysed by diaminohydroxyphosphoribosylaminopyrimidine deaminase / 5-amino-6-(5-phosphoribosylamino)uracil reductase: HydHO_0494.
3) 5-Amino-6-(5'-phosphoribosylamino)uracil <=> 5-Amino-6-(5'-phospho-D-ribitylamino)uracil. 5-Amino-6-(5'-phospho-D-ribitylamino)uracil + NADP+ <=> 5-Amino-6-(5'-phosphoribosylamino)uracil + NADPH + H+ (R03458, EC 1.1.1.193). Catalysed by diaminohydroxyphosphoribosylaminopyrimidine deaminase / 5-amino-6-(5-phosphoribosylamino)uracil reductase: HydHO_0494.
4) 5-Amino-6-(5'-phospho-D-ribitylamino)uracil <=> 5-Amino-6-(1-D-ribitylamino)uracil. Reaction R07280. No gene is listed for this step.
5) New starting compound: D-Ribulose 5-phosphate <=> L-3,4-Dihydroxybutan-2-one 4-phosphate. D-Ribulose 5-phosphate <=> L-3,4-Dihydroxybutan-2-one 4-phosphate + Formate (R07281, EC 4.1.99.12). Catalysed by 3,4-dihydroxy 2-butanone 4-phosphate synthase / GTP cyclohydrolase II: HydHO_1324.
6) 5-Amino-6-(1-D-ribitylamino)uracil + L-3,4-Dihydroxybutan-2-one 4-phosphate <=> 6,7-Dimethyl-8-(D-ribityl)lumazine. 5-Amino-6-(1-D-ribitylamino)uracil + L-3,4-Dihydroxybutan-2-one 4-phosphate <=> 6,7-Dimethyl-8-(D-ribityl)lumazine + 2 H2O + Orthophosphate (R04457, EC 2.5.1.78). Catalysed by 6,7-dimethyl-8-ribityllumazine synthase: HydHO_0538.
7) 6,7-Dimethyl-8-(D-ribityl)lumazine <=> Riboflavin. 2 6,7-Dimethyl-8-(D-ribityl)lumazine <=> Riboflavin + 5-Amino-6-(1-D-ribitylamino)uracil (R00066, EC 2.5.1.9). Catalysed by riboflavin synthase: HydHO_0844.
8) Riboflavin <=> FMN. ATP + Riboflavin <=> ADP + FMN (R00549, EC 2.7.1.26). Catalysed by riboflavin kinase / FMN adenylyltransferase: HydHO_1262.
9) FMN <=> FAD. ATP + FMN <=> Diphosphate + FAD (R00161, EC 2.7.7.2). Catalysed by riboflavin kinase / FMN adenylyltransferase: HydHO_1262.

[KDO2-lipid A biosynthesis, Raetz pathway, LpxL-LpxM type (module M00060, partly present)]
1) UDP-N-acetyl-alpha-D-glucosamine <=> UDP-3-O-(3-hydroxytetradecanoyl)-N-acetylglucosamine. (3R)-3-Hydroxytetradecanoyl-[acyl-carrier protein] + UDP-N-acetyl-alpha-D-glucosamine <=> Acyl-carrier protein + UDP-3-O-(3-hydroxytetradecanoyl)-N-acetylglucosamine (R04567, EC 2.3.1.129). Catalysed by UDP-N-acetylglucosamine acyltransferase: HydHO_1019.
2) UDP-3-O-(3-hydroxytetradecanoyl)-N-acetylglucosamine <=> UDP-3-O-(3-hydroxytetradecanoyl)-D-glucosamine. UDP-3-O-(3-hydroxytetradecanoyl)-N-acetylglucosamine + H2O <=> UDP-3-O-(3-hydroxytetradecanoyl)-D-glucosamine + Acetate (R04587, EC 3.5.1.108). Catalysed by UDP-3-O-[3-hydroxymyristoyl] N-acetylglucosamine deacetylase: HydHO_0630.
3) UDP-3-O-(3-hydroxytetradecanoyl)-D-glucosamine <=> UDP-2,3-bis(3-hydroxytetradecanoyl)glucosamine. UDP-3-O-(3-hydroxytetradecanoyl)-D-glucosamine + (3R)-3-Hydroxytetradecanoyl-[acyl-carrier protein] <=> UDP-2,3-bis(3-hydroxytetradecanoyl)glucosamine + Acyl-carrier protein (R04550, EC 2.3.1.191). Catalysed by UDP-3-O-[3-hydroxymyristoyl] glucosamine N-acyltransferase: HydHO_0202.
4) UDP-2,3-bis(3-hydroxytetradecanoyl)glucosamine <=> Lipid X. UDP-2,3-bis(3-hydroxytetradecanoyl)glucosamine + H2O <=> UMP + Lipid X (R04549, EC 3.6.1.54). Catalysed by UDP-2,3-diacylglucosamine hydrolase: HydHO_1005.
5) UDP-2,3-bis(3-hydroxytetradecanoyl)glucosamine + Lipid X <=> Lipid A disaccharide. UDP-2,3-bis(3-hydroxytetradecanoyl)glucosamine + Lipid X <=> UDP + Lipid A disaccharide (R04606, EC 2.4.1.182). Catalysed by lipid-A-disaccharide synthase: HydHO_0104.
6) Lipid A disaccharide <=> 2,3,2'3'-Tetrakis(3-hydroxytetradecanoyl)-D-glucosaminyl-1,6-beta-D-glucosamine 1,4'-bisphosphate. ATP + Lipid A disaccharide <=> ADP + 2,3,2'3'-Tetrakis(3-hydroxytetradecanoyl)-D-glucosaminyl-1,6-beta-D-glucosamine 1,4'-bisphosphate (R04657, EC 2.7.1.130). Catalysed by tetraacyldisaccharide 4'-kinase: HydHO_0774.
7) 2,3,2'3'-Tetrakis(3-hydroxytetradecanoyl)-D-glucosaminyl-1,6-beta-D-glucosamine 1,4'-bisphosphate <=> 3-Deoxy-D-manno-octulosonyl-lipid IV(A). 2,3,2'3'-Tetrakis(3-hydroxytetradecanoyl)-D-glucosaminyl-1,6-beta-D-glucosamine 1,4'-bisphosphate + CMP-3-deoxy-D-manno-octulosonate <=> 3-Deoxy-D-manno-octulosonyl-lipid IV(A) + CMP (R04658, EC 2.4.99.12). Catalysed by 3-deoxy-D-manno-octulosonic-acid transferase: HydHO_0679.
8) 3-Deoxy-D-manno-octulosonyl-lipid IV(A) <=> KDO2-lipid IVA. 3-Deoxy-D-manno-octulosonyl-lipid IV(A) + CMP-3-deoxy-D-manno-octulosonate <=> KDO2-lipid IVA + CMP (R05074, EC 2.4.99.13). Catalysed by 3-deoxy-D-manno-octulosonic-acid transferase: HydHO_0679.
9) KDO2-lipid IVA <=> Lauroyl-KDO2-lipid IV(A). Reaction R05146. No gene is listed for this step.
10) Lauroyl-KDO2-lipid IV(A) <=> KDO2-lipid A. Reaction R05075. No gene is listed for this step.

[C5 isoprenoid biosynthesis, non-mevalonate pathway (module M00096, partly present)]
1) D-Glyceraldehyde 3-phosphate + Pyruvate <=> 1-Deoxy-D-xylulose 5-phosphate. Pyruvate + D-Glyceraldehyde 3-phosphate <=> 1-Deoxy-D-xylulose 5-phosphate + CO2 (R05636, EC 2.2.1.7). Catalysed by 1-deoxy-D-xylulose-5-phosphate synthase: HydHO_1056.
2) 1-Deoxy-D-xylulose 5-phosphate <=> 2-C-Methyl-D-erythritol 4-phosphate. 2-C-Methyl-D-erythritol 4-phosphate + NADP+ <=> 1-Deoxy-D-xylulose 5-phosphate + NADPH + H+ (R05688, EC 1.1.1.267). Catalysed by 1-deoxy-D-xylulose-5-phosphate reductoisomerase: HydHO_0096.
3) 2-C-Methyl-D-erythritol 4-phosphate <=> 4-(Cytidine 5'-diphospho)-2-C-methyl-D-erythritol. 2-C-Methyl-D-erythritol 4-phosphate + CTP <=> 4-(Cytidine 5'-diphospho)-2-C-methyl-D-erythritol + Diphosphate (R05633, EC 2.7.7.60). Catalysed by 2-C-methyl-D-erythritol 4-phosphate cytidylyltransferase: HydHO_1276.
4) 4-(Cytidine 5'-diphospho)-2-C-methyl-D-erythritol <=> 2-Phospho-4-(cytidine 5'-diphospho)-2-C-methyl-D-erythritol. 4-(Cytidine 5'-diphospho)-2-C-methyl-D-erythritol + ATP <=> 2-Phospho-4-(cytidine 5'-diphospho)-2-C-methyl-D-erythritol + ADP (R05634, EC 2.7.1.148). Catalysed by 4-diphosphocytidyl-2-C-methyl-D-erythritol kinase: HydHO_1395.
5) 2-Phospho-4-(cytidine 5'-diphospho)-2-C-methyl-D-erythritol <=> 2-C-Methyl-D-erythritol 2,4-cyclodiphosphate. 2-Phospho-4-(cytidine 5'-diphospho)-2-C-methyl-D-erythritol <=> 2-C-Methyl-D-erythritol 2,4-cyclodiphosphate + CMP (R05637, EC 4.6.1.12). Catalysed by 2-C-methyl-D-erythritol 2,4-cyclodiphosphate synthase: HydHO_1156.
6) 2-C-Methyl-D-erythritol 2,4-cyclodiphosphate <=> 1-Hydroxy-2-methyl-2-butenyl 4-diphosphate. 2-C-Methyl-D-erythritol 2,4-cyclodiphosphate + 2 Reduced ferredoxin <=> 1-Hydroxy-2-methyl-2-butenyl 4-diphosphate + H2O + 2 Oxidized ferredoxin (R08689, EC 1.17.7.1). Catalysed by (E)-4-hydroxy-3-methylbut-2-enyl-diphosphate synthase: HydHO_1218. Alternatively: 1-Hydroxy-2-methyl-2-butenyl 4-diphosphate + H2O + Oxidized flavodoxin <=> 2-C-Methyl-D-erythritol 2,4-cyclodiphosphate + Reduced flavodoxin (R10859, EC 1.17.7.3). Catalysed by (E)-4-hydroxy-3-methylbut-2-enyl-diphosphate synthase: HydHO_1218.
7) 1-Hydroxy-2-methyl-2-butenyl 4-diphosphate <=> Isopentenyl diphosphate. 1-Hydroxy-2-methyl-2-butenyl 4-diphosphate + 2 Reduced ferredoxin + 2 H+ <=> Isopentenyl diphosphate + 2 Oxidized ferredoxin + H2O (R05884, EC 1.17.7.4). Catalysed by 4-hydroxy-3-methylbut-2-en-1-yl diphosphate reductase: HydHO_1043.
8) Isopentenyl diphosphate <=> Dimethylallyl diphosphate. Reaction R01123. No gene is listed for this step.

[Heme biosynthesis, bacteria, glutamyl-tRNA => coproporphyrin III => heme (module M00926, partly present)]
1) L-Glutamyl-tRNA(Glu) <=> (S)-4-Amino-5-oxopentanoate. Reaction R04109 (HydHO_0689), as in step 2 of module M00121.
2) (S)-4-Amino-5-oxopentanoate <=> 5-Aminolevulinate. Reaction R02272 (HydHO_0796), as in step 3 of module M00121.
3) 5-Aminolevulinate <=> Porphobilinogen. Reaction R00036 (HydHO_0533), as in step 4 of module M00121.
4) Porphobilinogen <=> Hydroxymethylbilane. Reaction R00084 (HydHO_1226), as in step 5 of module M00121.
5) Hydroxymethylbilane <=> Uroporphyrinogen III. Reaction R03165 (HydHO_0629), as in step 6 of module M00121.
6) Uroporphyrinogen III <=> Coproporphyrinogen III. Reaction R03197 (HydHO_1199), as in step 7 of module M00121.
7) Coproporphyrinogen III <=> Coproporphyrin III. Coproporphyrinogen III + 3 Oxygen <=> Coproporphyrin III + 3 Hydrogen peroxide (R04178, EC 1.3.3.15). Catalysed by protoporphyrinogen/coproporphyrinogen III oxidase: HydHO_1138.
8) Coproporphyrin III <=> Fe-coproporphyrin III. Fe-coproporphyrin III + 2 H+ <=> Coproporphyrin III + Fe2+ (R11329, EC 4.99.1.9). Catalysed by protoporphyrin/coproporphyrin ferrochelatase: HydHO_1473.
9) Fe-coproporphyrin III <=> Heme. Reaction R11522. No gene is listed for this step.

[De novo pyrimidine biosynthesis, glutamine (+ PRPP) => UMP (module M00051, partly present)]
1) L-Glutamine <=> Carbamoyl phosphate. 2 ATP + L-Glutamine + HCO3- + H2O <=> 2 ADP + Orthophosphate + L-Glutamate + Carbamoyl phosphate (R00575, EC 6.3.5.5). Catalysed by carbamoyl-phosphate synthase large subunit: HydHO_0542, HydHO_1106; carbamoyl-phosphate synthase small subunit: HydHO_0946.
2) Carbamoyl phosphate <=> N-Carbamoyl-L-aspartate. Carbamoyl phosphate + L-Aspartate <=> Orthophosphate + N-Carbamoyl-L-aspartate (R01397, EC 2.1.3.2). Catalysed by aspartate carbamoyltransferase catalytic subunit: HydHO_0321.
3) N-Carbamoyl-L-aspartate <=> (S)-Dihydroorotate. (S)-Dihydroorotate + H2O <=> N-Carbamoyl-L-aspartate (R01993, EC 3.5.2.3). Catalysed by dihydroorotase: HydHO_0811.
